Lysine biosynthesis in Lacticaseibacillus paracasei subsp. paracasei Lpp7
Subsystem of Lactobacillus paracasei subsp. paracasei Lpp7 (Tjmoutinho/Lactobacillus), a genome-scale metabolic model of Lacticaseibacillus paracasei subsp. paracasei Lpp7. It holds 8 reactions and 6 genes.
The model file names no subsystems; reactions are grouped by the subsystem or pathway that their identifiers have in BiGG, VMH, KEGG or MetaCyc, so a group may be only a fragment of its pathway.

1. Acetyl-L,L-diaminopimelate aminotransferase, EC 2.6.1.-
   2-Oxoglutarate + N-acetyl-LL-2,6-diaminopimelate <-> L-Glutamate + L-2-Acetamido-6-oxopimelate  (cytosol)
   Genes: 1256200_._3_._peg_._1917 or 1256200_._3_._peg_._492

2. Acetyl-CoA:L-2,3,4,5-tetrahydrodipicolinate N2-acetyltransferase, EC 2.3.1.89
   H2O + Acetyl-CoA + tetrahydrodipicolinate <-> CoA + L-2-Acetamido-6-oxopimelate  (cytosol)
   Genes: 1256200_._3_._peg_._137

3. N6-Acetyl-LL-2,6-diaminoheptanedioate amidohydrolase, EC 3.5.1.47
   H2O + N-acetyl-LL-2,6-diaminopimelate <-> Acetate + LL-2,6-Diaminopimelate  (cytosol)
   Genes: 1256200_._3_._peg_._138

4. LL-2,6-Diaminoheptanedioate 2-epimerase, EC 5.1.1.7
   LL-2,6-Diaminopimelate <-> meso-2,6-Diaminopimelate  (cytosol)
   Genes: 1256200_._3_._peg_._134

5. meso-2,6-diaminoheptanedioate carboxy-lyase (L-lysine-forming), EC 4.1.1.20
   H+ + meso-2,6-Diaminopimelate <-> CO2 + L-Lysine  (cytosol)
   Genes: 1256200_._3_._peg_._136

6. UDP-N-acetylmuramoyl-L-alanyl-D-glutamate:(L)-meso-2,6-diaminoheptanedioate gamma-ligase (ADP-forming), EC 6.3.2.13
   ATP + meso-2,6-Diaminopimelate + UDP-N-acetylmuramoyl-L-alanyl-D-glutamate -> ADP + Phosphate + H+ + UDP-N-acetylmuramoyl-L-alanyl-D-gamma-glutamyl-meso-2-6-diaminopimelate  (cytosol)

7. UDP-N-acetylmuramoyl-L-alanyl-D-glutamyl-meso-2,6-diaminoheptanedioate:D-alanyl-D-alanine ligase(ADP-forming), EC 6.3.2.10, 6.3.2.15
   ATP + Ala-Ala + UDP-N-acetylmuramoyl-L-alanyl-D-gamma-glutamyl-meso-2-6-diaminopimelate -> ADP + Phosphate + H+ + UDP-N-acetylmuramoyl-L-alanyl-D-glutamyl-6-carboxy-L-lysyl-D-alanyl- D-alanine  (cytosol)

8. rxn03012, EC 3.5.99.-
   L-2-Amino-6-oxopimelate -> H2O + H+ + tetrahydrodipicolinate  (cytosol)

Genes: 1256200_._3_._peg_._1917, 1256200_._3_._peg_._492, 1256200_._3_._peg_._137, 1256200_._3_._peg_._134, 1256200_._3_._peg_._138, 1256200_._3_._peg_._136